palmitoleate biosynthesis II (plants and bacteria) in an organism or community that the file does not name
Subsystem of Mada85 (Talon-Jost/SynCom), a genome-scale metabolic model of an organism or community that the file does not name. It holds 6 reactions and 2 genes.

1. Dodecanoyl-[acyl-carrier-protein] hydrolase (rxn06556_c0), EC 3.1.2.21
   H2O + Dodecanoyl-ACP → H+ + ACP + ddca  (cytosol)
   Genes: gnl_DSMZ_unitig_0_quiver_consensus_2976207_2978387 or gnl_DSMZ_unitig_0_quiver_consensus_3016166_3018358

2. fatty-acyl-ACP hydrolase (rxn08433_c0), EC 3.1.2.14
   H2O + Decanoyl-ACP → H+ + ACP + Decanoate  (cytosol)

3. fatty-acyl-ACP hydrolase (rxn08434_c0), EC 3.1.2.14
   H2O + Myristoyl-ACP → H+ + ACP + Myristic acid  (cytosol)

4. fatty-acyl-ACP hydrolase (rxn08438_c0), EC 3.1.2.14
   H2O + Octanoyl-ACP → H+ + ACP + octanoate  (cytosol)

5. fatty-acyl-ACP hydrolase (rxn09456_c0), EC 3.1.2.14
   H2O + Octadecanoyl-ACP → H+ + ACP + ocdca  (cytosol)

6. RXN-9548 (rxn34724_c0), EC 3.1.2.14
   H2O + Stearoyl-[acyl-carrier protein] → H+ + ACP + ocdca  (cytosol)

Genes: gnl_DSMZ_unitig_0_quiver_consensus_2976207_2978387, gnl_DSMZ_unitig_0_quiver_consensus_3016166_3018358